One subsystem of Model Exported from COBRA Toolbox (hongzhonglu/yeast_GEM_multi_omics_analysis), a genome-scale metabolic model of Saccharomyces cerevisiae S288C: 19 reactions and 10 genes.

- 2-oxobutanoate + H+ + pyruvate → (S)-2-acetyl-2-hydroxybutanoate + CO2 in the cytoplasm. 2-aceto-2-hydroxybutanoate synthase, encoded by (ILV6 and ILV2) or ILV2.
- (S)-2-acetyl-2-hydroxybutanoate + H+ + NADPH → (2R,3R)-2,3-dihydroxy-3-methylpentanoate + NADP(+) in the cytoplasm. ketol-acid reductoisomerase (2-aceto-2-hydroxybutanoate), encoded by ILV5.
- (2R,3R)-2,3-dihydroxy-3-methylpentanoate → (S)-3-methyl-2-oxopentanoate + H2O in the cytoplasm. dihydroxy-acid dehydratase (2,3-dihydroxy-3-methylpentanoate), encoded by ILV3.
- 2-oxoglutarate + L-isoleucine ⇌ (S)-3-methyl-2-oxopentanoate + L-glutamate in the cytoplasm. isoleucine transaminase, encoded by BAT1.
- 2-oxoglutarate + L-leucine ⇌ 4-methyl-2-oxopentanoate + L-glutamate in the cytoplasm. leucine transaminase, encoded by BAT1.
- 2-oxoglutarate + L-valine ⇌ 3-methyl-2-oxobutanoate + L-glutamate in the cytoplasm. valine transaminase, mitochondiral, encoded by BAT1.
- 3-methyl-2-oxobutanoate + acetyl-CoA + H2O → 2-isopropylmalate + CoA + H+ in the cytoplasm. 2-isopropylmalate synthase, encoded by LEU4.
- 3-methyl-2-oxobutanoate + acetyl-CoA + H2O → 2-isopropylmalate + CoA + H+ in the cytoplasm. 2-isopropylmalate synthase, encoded by LEU4 or LEU9.
- 2-isopropylmaleic acid + H2O ⇌ 2-isopropylmalate in the cytoplasm. 2-isopropylmalate hydratase, encoded by LEU1.
- (2S)-2-isopropyl-3-oxosuccinate + H+ → 4-methyl-2-oxopentanoate + CO2 in the cytoplasm. 2-oxo-4-methyl-3-carboxypentanoate decarboxylation, no gene assigned.
- (2R,3S)-3-isopropylmalate ⇌ 2-isopropylmaleic acid + H2O in the cytoplasm. 3-isopropylmalate dehydratase, encoded by LEU1.
- (2R,3S)-3-isopropylmalate + NAD → (2S)-2-isopropyl-3-oxosuccinate + H+ + NADH in the cytoplasm. 3-isopropylmalate dehydrogenase, encoded by LEU2.
- (2S)-2-isopropyl-3-oxosuccinate + H+ → 4-methyl-2-oxopentanoate + CO2 in the cytoplasm. 2-oxo-4-methyl-3-carboxypentanoate decarboxylation, no gene assigned.
- 2-oxoglutarate + L-leucine ⇌ 4-methyl-2-oxopentanoate + L-glutamate in the cytoplasm. leucine transaminase, encoded by BAT2.
- 2-oxoglutarate + L-isoleucine ⇌ (S)-3-methyl-2-oxopentanoate + L-glutamate in the cytoplasm. isoleucine transaminase, encoded by BAT2.
- H+ + 2 pyruvate → 2-acetyllactic acid + CO2 in the cytoplasm. acetolactate synthase, encoded by (ILV6 and ILV2) or ILV2.
- 2-acetyllactic acid + H+ + NADPH → (R)-2,3-dihydroxy-3-methylbutanoate + NADP(+) in the cytoplasm. acetohydroxy acid isomeroreductase, encoded by ILV5.
- (R)-2,3-dihydroxy-3-methylbutanoate → 3-methyl-2-oxobutanoate + H2O in the cytoplasm. dihydroxy-acid dehydratase (2,3-dihydroxy-3-methylbutanoate), encoded by ILV3.
- NAD + (2R,3S)-3-methylmalate → 2-oxobutanoate + CO2 + NADH in the cytoplasm. (2R,3S)-3-methylmalate:NAD+ oxidoreductase, no gene assigned. metabolites observed in metabolomics data (PR #156)

Subsystem: Valine, leucine and isoleucine metabolism